One subsystem of AGORA2 Salmonella enterica subsp enterica serovar Thompson str 2010K 1863, a genome-scale metabolic model of Salmonella enterica subsp enterica serovar Thompson str 2010K 1863, version 2.01: 189 reactions and 27 genes (part 2 of 2).

- CDP-1,2-dianteisoheptadecanoylglycerol (14-methyl-hexadecanoyl, anteiso-C17) + Glycerol 3-phosphate => CMP + H+ + Phosphatidylglycerophosphate (14-methyl-hexadecanoyl, anteiso-C17) in the cytosol. anteisoheptadecanoyl-CDPdiacylglycerolsn-glycerol-3-phosphate 3-phosphatidyltransferase (EC 2.7.8.5), encoded by C764_RS0106495.
- H2O + Phosphatidylglycerophosphate (14-methyl-hexadecanoyl, anteiso-C17) => Phosphatidylglycerol (14-methyl-hexadecanoyl, anteiso-C17) + phosphate in the cytosol. anteisoheptadecanoyl-Phosphatidylglycerophosphate phosphohydrolase (EC 3.1.3.27), encoded by C764_RS0101970 or C764_RS0107620.
- CDP-1,2-dianteisoheptadecanoylglycerol (14-methyl-hexadecanoyl, anteiso-C17) + L-serine => CMP + H+ + Phosphatidylserine (14-methyl-hexadecanoyl, anteiso-C17) in the cytosol. anteisoheptadecanoyl-CDPdiacylglycerol-serine O-phosphatidyltransferase (EC 2.7.8.8), encoded by C764_RS0114055.
- H+ + Phosphatidylserine (14-methyl-hexadecanoyl, anteiso-C17) => CO2 + Phosphatidylethanolamine (14-methyl-hexadecanoyl, anteiso-C17) in the cytosol. anteisoheptadecanoyl-phosphatidylserine decarboxylase (EC 4.1.1.65), encoded by C764_RS0112295.
- Glycerol 3-phosphate + H+ + fa1coa,Iso-C14:0 CoA Isotetradecanoyl-CoA => 1-isotetradecanoyl-sn-glycerol 3-phosphate (12-methyl-tridecanoyl, iso-C14) + CoA in the cytosol. isotetradecanoyl-glycerol-3-phosphate O-acyltransferase (EC 2.3.1.15), encoded by C764_RS0115235 or (C764_RS0119065 and C764_RS0103375).
- 1-isotetradecanoyl-sn-glycerol 3-phosphate (12-methyl-tridecanoyl, iso-C14) + fa1coa,Iso-C14:0 CoA Isotetradecanoyl-CoA => CoA + H+ + 1,2-diisotetradecanoyl-sn-glycerol 3-phosphate (12-methyl-tridecanoyl, iso-C14) in the cytosol. isotetradecanoyl-1-acylglycerol-3-phosphate O-acyltransferase (EC 2.3.1.51), encoded by C764_RS0121110.
- CTP + H+ + 1,2-diisotetradecanoyl-sn-glycerol 3-phosphate (12-methyl-tridecanoyl, iso-C14) => CDP-1,2-diisotetradecanoylglycerol (12-methyl-tridecanoyl, iso-C14) + Diphosphate in the cytosol. isotetradecanoyl-phosphatidate cytidylyltransferase (EC 2.7.7.41), encoded by C764_RS0116095.
- CDP-1,2-diisotetradecanoylglycerol (12-methyl-tridecanoyl, iso-C14) + Glycerol 3-phosphate => CMP + H+ + Phosphatidylglycerophosphate (12-methyltridecanoyl, iso-C14) in the cytosol. isotetradecanoyl-CDPdiacylglycerolsn-glycerol-3-phosphate 3-phosphatidyltransferase (EC 2.7.8.5), encoded by C764_RS0106495.
- H2O + Phosphatidylglycerophosphate (12-methyltridecanoyl, iso-C14) => Phosphatidylglycerol (12-methyltridecanoyl, iso-C14) + phosphate in the cytosol. isotetradecanoyl-Phosphatidylglycerophosphate phosphohydrolase (EC 3.1.3.27), encoded by C764_RS0101970 or C764_RS0107620.
- CDP-1,2-diisotetradecanoylglycerol (12-methyl-tridecanoyl, iso-C14) + L-serine => CMP + H+ + Phosphatidylserine (12-methyl-tridecanoyl, iso-C14) in the cytosol. isotetradecanoyl-CDPdiacylglycerol-serine O-phosphatidyltransferase (EC 2.7.8.8), encoded by C764_RS0114055.
- H+ + Phosphatidylserine (12-methyl-tridecanoyl, iso-C14) => CO2 + Phosphatidylethanolamine (12-methyl-tridecanoyl, iso-C14) in the cytosol. isotetradecanoyl-phosphatidylserine decarboxylase (EC 4.1.1.65), encoded by C764_RS0112295.
- Glycerol 3-phosphate + H+ + fa3coa,Iso-C15:0 CoA Isopentadecanoyl-CoA => 1-isopentadecanoyl-sn-glycerol 3-phosphate (13-methyl-tetradecanoyl, iso-C15) + CoA in the cytosol. isopentadecanoyl-glycerol-3-phosphate O-acyltransferase (EC 2.3.1.15), encoded by C764_RS0115235 or (C764_RS0119065 and C764_RS0103375).
- 1-isopentadecanoyl-sn-glycerol 3-phosphate (13-methyl-tetradecanoyl, iso-C15) + fa3coa,Iso-C15:0 CoA Isopentadecanoyl-CoA => CoA + H+ + 1,2-diisopentadecanoyl-sn-glycerol 3-phosphate (13-methyl-tetradecanoyl, iso-C15) in the cytosol. isopentadecanoyl-1-acylglycerol-3-phosphate O-acyltransferase (EC 2.3.1.51), encoded by C764_RS0121110.
- CTP + H+ + 1,2-diisopentadecanoyl-sn-glycerol 3-phosphate (13-methyl-tetradecanoyl, iso-C15) => CDP-1,2-diisopentadecanoylglycerol (13-methyl-tetradecanoyl, iso-C15) + Diphosphate in the cytosol. isopentadecanoyl-phosphatidate cytidylyltransferase (EC 2.7.7.41), encoded by C764_RS0116095.
- CDP-1,2-diisopentadecanoylglycerol (13-methyl-tetradecanoyl, iso-C15) + Glycerol 3-phosphate => CMP + H+ + Phosphatidylglycerophosphate (13-methyltetradecanoyl, iso-C15) in the cytosol. isopentadecanoyl-CDPdiacylglycerolsn-glycerol-3-phosphate 3-phosphatidyltransferase (EC 2.7.8.5), encoded by C764_RS0106495.
- H2O + Phosphatidylglycerophosphate (13-methyltetradecanoyl, iso-C15) => Phosphatidylglycerol (13-methyltetradecanoyl, iso-C15) + phosphate in the cytosol. isopentadecanoyl-Phosphatidylglycerophosphate phosphohydrolase (EC 3.1.3.27), encoded by C764_RS0101970 or C764_RS0107620.
- CDP-1,2-diisopentadecanoylglycerol (13-methyl-tetradecanoyl, iso-C15) + L-serine => CMP + H+ + Phosphatidylserine (13-methyl-tetradecanoyl, iso-C15) in the cytosol. isopentadecanoyl-CDPdiacylglycerol-serine O-phosphatidyltransferase (EC 2.7.8.8), encoded by C764_RS0114055.
- H+ + Phosphatidylserine (13-methyl-tetradecanoyl, iso-C15) => CO2 + Phosphatidylethanolamine (13-methyl-tetradecanoyl, iso-C15) in the cytosol. isopentadecanoyl-phosphatidylserine decarboxylase (EC 4.1.1.65), encoded by C764_RS0112295.
- Glycerol 3-phosphate + H+ + fa6coa,Iso-C16:0 CoA Isohexadecanoyl-CoA => 1-isohexadecanoyl-sn-glycerol 3-phosphate (14-methyl-pentadecanoyl, iso-C16) + CoA in the cytosol. isohexadecanoyl-glycerol-3-phosphate O-acyltransferase (EC 2.3.1.15), encoded by C764_RS0115235 or (C764_RS0119065 and C764_RS0103375).
- 1-isohexadecanoyl-sn-glycerol 3-phosphate (14-methyl-pentadecanoyl, iso-C16) + fa6coa,Iso-C16:0 CoA Isohexadecanoyl-CoA => CoA + H+ + 1,2-diisohexadecanoyl-sn-glycerol 3-phosphate (14-methyl-pentadecanoyl, iso-C16) in the cytosol. isohexadecanoyl-1-acylglycerol-3-phosphate O-acyltransferase (EC 2.3.1.51), encoded by C764_RS0121110.
- CTP + H+ + 1,2-diisohexadecanoyl-sn-glycerol 3-phosphate (14-methyl-pentadecanoyl, iso-C16) => CDP-1,2-diisohexadecanoylglycerol (14-methyl-pentadecanoyl, iso-C16) + Diphosphate in the cytosol. isohexadecanoyl-phosphatidate cytidylyltransferase (EC 2.7.7.41), encoded by C764_RS0116095.
- CDP-1,2-diisohexadecanoylglycerol (14-methyl-pentadecanoyl, iso-C16) + Glycerol 3-phosphate => CMP + H+ + Phosphatidylglycerophosphate (14-methylpentadecanoyl, iso-C16) in the cytosol. isohexadecanoyl-CDPdiacylglycerolsn-glycerol-3-phosphate 3-phosphatidyltransferase (EC 2.7.8.5), encoded by C764_RS0106495.
- H2O + Phosphatidylglycerophosphate (14-methylpentadecanoyl, iso-C16) => Phosphatidylglycerol (14-methylpentadecanoyl, iso-C16) + phosphate in the cytosol. isohexadecanoyl-Phosphatidylglycerophosphate phosphohydrolase (EC 3.1.3.27), encoded by C764_RS0101970 or C764_RS0107620.
- CDP-1,2-diisohexadecanoylglycerol (14-methyl-pentadecanoyl, iso-C16) + L-serine => CMP + H+ + Phosphatidylserine (14-methyl-pentadecanoyl, iso-C16) in the cytosol. isohexadecanoyl-CDPdiacylglycerol-serine O-phosphatidyltransferase (EC 2.7.8.8), encoded by C764_RS0114055.
- H+ + Phosphatidylserine (14-methyl-pentadecanoyl, iso-C16) => CO2 + Phosphatidylethanolamine (14-methyl-pentadecanoyl, iso-C16) in the cytosol. isohexadecanoyl-phosphatidylserine decarboxylase (EC 4.1.1.65), encoded by C764_RS0112295.
- Glycerol 3-phosphate + fa11coa, Iso-C17:0 CoA Isoheptadecanoyl-CoA => 1-isoheptadecanoyl-sn-glycerol 3-phosphate (15-methyl-hexadecanoyl, iso-C17) + CoA in the cytosol. isoheptadecanoyl-glycerol-3-phosphate O-acyltransferase (EC 2.3.1.15), encoded by C764_RS0115235 or (C764_RS0119065 and C764_RS0103375).
- 1-isoheptadecanoyl-sn-glycerol 3-phosphate (15-methyl-hexadecanoyl, iso-C17) + fa11coa, Iso-C17:0 CoA Isoheptadecanoyl-CoA => CoA + 1,2-diisoheptadecanoyl-sn-glycerol 3-phosphate (15-methyl-hexadecanoyl, iso-C17) in the cytosol. isoheptadecanoyl-1-acylglycerol-3-phosphate O-acyltransferase (EC 2.3.1.51), encoded by C764_RS0121110.
- CTP + H+ + 1,2-diisoheptadecanoyl-sn-glycerol 3-phosphate (15-methyl-hexadecanoyl, iso-C17) => CDP-1,2-diisoheptadecanoylglycerol (15-methyl-hexadecanoyl, iso-C17) + Diphosphate in the cytosol. isoheptadecanoyl-phosphatidate cytidylyltransferase (EC 2.7.7.41), encoded by C764_RS0116095.
- CDP-1,2-diisoheptadecanoylglycerol (15-methyl-hexadecanoyl, iso-C17) + Glycerol 3-phosphate => CMP + H+ + Phosphatidylglycerophosphate (15-methyl-hexadecanoyl, iso-C17) in the cytosol. isoheptadecanoyl-CDPdiacylglycerolsn-glycerol-3-phosphate 3-phosphatidyltransferase (EC 2.7.8.5), encoded by C764_RS0106495.
- H2O + Phosphatidylglycerophosphate (15-methyl-hexadecanoyl, iso-C17) => Phosphatidylglycerol (15-methyl-hexadecanoyl, iso-C17) + phosphate in the cytosol. isoheptadecanoyl-Phosphatidylglycerophosphate phosphohydrolase (EC 3.1.3.27), encoded by C764_RS0101970 or C764_RS0107620.
- CDP-1,2-diisoheptadecanoylglycerol (15-methyl-hexadecanoyl, iso-C17) + L-serine => CMP + H+ + Phosphatidylserine (15-methyl-hexadecanoyl, iso-C17) in the cytosol. isoheptadecanoyl-CDPdiacylglycerol-serine O-phosphatidyltransferase (EC 2.7.8.8), encoded by C764_RS0114055.
- H+ + Phosphatidylserine (15-methyl-hexadecanoyl, iso-C17) => CO2 + Phosphatidylethanolamine (15-methyl-hexadecanoyl, iso-C17) in the cytosol. isoheptadecanoyl-phosphatidylserine decarboxylase (EC 4.1.1.65), encoded by C764_RS0112295.
- Glycerol 3-phosphate + NAD+ <=> Dihydroxyacetone phosphate + H+ + NADH in the cytosol. Glycerol-3-Phosphate Dehydrogenase (NAD) (EC 1.1.1.94), encoded by C764_RS0120695.
- Glycerol 3-phosphate + NADP+ => Dihydroxyacetone phosphate + H+ + NADPH in the cytosol. glycerol-3-phosphate dehydrogenase (NADP) (EC 1.1.1.94), encoded by C764_RS0120695.
- Glycerol 3-phosphate + Ubiquinone-8 => Dihydroxyacetone phosphate + Ubiquinol-8 in the cytosol. glycerol-3-phosphate dehydrogenase (ubiquinone-8) (EC 1.1.99.5), encoded by C764_RS0100670 or (C764_RS0121225 and C764_RS0121220).
- Glycerol 3-phosphate + Menaquinone 8 => Dihydroxyacetone phosphate + Menaquinol 8 in the cytosol. glycerol-3-phosphate dehydrogenase (menaquinone-8) (EC 1.1.99.5), encoded by C764_RS0100670 or (C764_RS0121220 and C764_RS0121225).
- 2-Demethylmenaquinone 8 + Glycerol 3-phosphate => 2-Demethylmenaquinol 8 + Dihydroxyacetone phosphate in the cytosol. glycerol-3-phosphate dehydrogenase (demethylmenaquinone-8) (EC 1.1.99.5), encoded by C764_RS0100670 or (C764_RS0121225 and C764_RS0121220).
- FAD + Glycerol 3-phosphate => Dihydroxyacetone phosphate + FADH2 in the cytosol. glycerol 3 phosphate dehydrogenase FAD irreversible, encoded by C764_RS0121220 or C764_RS0100670 or C764_RS0121225.
- CDP-1,2-ditetradecanoylglycerol + L-serine => CMP + H+ + phosphatidylserine (ditetradecanoyl, n-C14:0) in the cytosol. Phosphatidylserine syntase (n-C14:0) (EC 2.7.8.8), encoded by C764_RS0114055.
- H+ + phosphatidylserine (ditetradecanoyl, n-C14:0) => CO2 + phosphatidylethanolamine (ditetradecanoyl, n-C14:0) in the cytosol. Phosphatidylserine decarboxylase (n-C14:0) (EC 4.1.1.65), encoded by C764_RS0112295.
- ATP + CoA + Pimelate => AMP + Pimeloyl-CoA + Diphosphate in the cytosol. 6-carboxyhexanoate-CoA ligase (EC 6.2.1.14), no gene assigned.
- 1,2-Diacyl-sn-glycerol (didodecanoyl, n-C12:0) + ATP => ADP + H+ + 1,2-didodecanoyl-sn-glycerol 3-phosphate in the cytosol. diacylglycerol kinase (n-C12:0) (EC 2.7.1.107), encoded by C764_RS0115240.
- 1,2-Diacyl-sn-glycerol (ditetradecanoyl, n-C14:0) + ATP => ADP + H+ + 1,2-ditetradecanoyl-sn-glycerol 3-phosphate in the cytosol. diacylglycerol kinase (n-C14:0) (EC 2.7.1.107), encoded by C764_RS0115240.
- 1,2-Diacyl-sn-glycerol (ditetradec-7-enoyl, n-C14:1) + ATP => ADP + H+ + 1,2-ditetradec-7-enoyl-sn-glycerol 3-phosphate in the cytosol. diacylglycerol kinase (n-C14:1) (EC 2.7.1.107), encoded by C764_RS0115240.
- 1,2-Diacyl-sn-glycerol (dihexadecanoyl, n-C16:0) + ATP => ADP + H+ + 1,2-dihexadecanoyl-sn-glycerol 3-phosphate in the cytosol. diacylglycerol kinase (n-C16:0) (EC 2.7.1.107), encoded by C764_RS0115240.
- 1,2-Diacyl-sn-glycerol (dihexadec-9-enoyl, n-C16:1) + ATP => ADP + H+ + 1,2-dihexadec-9-enoyl-sn-glycerol 3-phosphate in the cytosol. diacylglycerol kinase (n-C16:1) (EC 2.7.1.107), encoded by C764_RS0115240.
- 1,2-Diacyl-sn-glycerol (dioctadecanoyl, n-C18:0) + ATP => ADP + H+ + 1,2-dioctadecanoyl-sn-glycerol 3-phosphate in the cytosol. diacylglycerol kinase (n-C18:0) (EC 2.7.1.107), encoded by C764_RS0115240.
- 1,2-Diacyl-sn-glycerol (dioctadec-11-enoyl, n-C18:1) + ATP => ADP + H+ + 1,2-dioctadec-11-enoyl-sn-glycerol 3-phosphate in the cytosol. diacylglycerol kinase (n-C18:1) (EC 2.7.1.107), encoded by C764_RS0115240.
- sn-Glycero-3-phosphocholine + H2O => Choline + Glycerol 3-phosphate + H+ in the cytosol. Glycerophosphodiester Phosphodiesterase (Glycerophosphocholine) (EC 3.1.4.2, 3.1.4.46), encoded by C764_RS0100535 or C764_RS0121235.
- 1,2-Dianteisoheptadecanoyl-sn-glycerol + ATP => ADP + H+ + 1,2-dianteisoheptadecanoyl-sn-glycerol 3-phosphate (14-methyl-hexadecanoyl, anteiso-C17) in the cytosol. anteisoheptadecanoyl-Diacylglycerol kinase (EC 2.7.1.107), encoded by C764_RS0115240.
- 1,2-Dianteisopentadecanoyl-sn-glycerol + ATP => ADP + H+ + 1,2-dianteisopentadecanoyl-sn-glycerol 3-phosphate (12-methyl-tetradecanoyl, anteiso-C15) in the cytosol. anteisopentadecanoyl-Diacylglycerol kinase (EC 2.7.1.107), encoded by C764_RS0115240.
- 1,2-Diisoheptadecanoyl-sn-glycerol + ATP => ADP + H+ + 1,2-diisoheptadecanoyl-sn-glycerol 3-phosphate (15-methyl-hexadecanoyl, iso-C17) in the cytosol. isoheptadecanoyl-Diacylglycerol kinase (EC 2.7.1.107), encoded by C764_RS0115240.
- 1,2-Diisohexadecanoyl-sn-glycerol + ATP => ADP + H+ + 1,2-diisohexadecanoyl-sn-glycerol 3-phosphate (14-methyl-pentadecanoyl, iso-C16) in the cytosol. isohexadecanoyl-Diacylglycerol kinase (EC 2.7.1.107), encoded by C764_RS0115240.
- 1,2-Diisopentadecanoyl-sn-glycerol + ATP => ADP + H+ + 1,2-diisopentadecanoyl-sn-glycerol 3-phosphate (13-methyl-tetradecanoyl, iso-C15) in the cytosol. isopentadecanoyl-Diacylglycerol kinase (EC 2.7.1.107), encoded by C764_RS0115240.
- 1,2-Diisotetradecanoyl-sn-glycerol + ATP => ADP + H+ + 1,2-diisotetradecanoyl-sn-glycerol 3-phosphate (12-methyl-tridecanoyl, iso-C14) in the cytosol. isotetradecanoyl-Diacylglycerol kinase (EC 2.7.1.107), encoded by C764_RS0115240.
- 1-Acyl-sn-glycero-3-phosphoethanolamine (n-C12:0) + H2O => laurate + sn-Glycero-3-phosphoethanolamine + H+ in the cytosol. Lysophospholipase L1 (2-acylglycerophosphoethanolamine, n-C12:0) (EC 3.1.1.5), encoded by C764_RS0120805.
- sn-Glycero-3-phosphoethanolamine + H2O => Ethanolamine + Glycerol 3-phosphate + H+ in the cytosol. Glycerophosphodiester phosphodiesterase (Glycerophosphoethanolamine) (EC 3.1.4.46), encoded by C764_RS0100535 or C764_RS0121235.
- 1-Acyl-sn-glycero-3-phosphoethanolamine (n-C14:0) + H2O => sn-Glycero-3-phosphoethanolamine + H+ + tetradecanoate (n-C14:0) in the cytosol. Lysophospholipase L1 (2-acylglycerophosphoethanolamine, n-C14:0) (EC 3.1.1.5), encoded by C764_RS0120805.
- 1-Acyl-sn-glycero-3-phosphoethanolamine (n-C14:1) + H2O => sn-Glycero-3-phosphoethanolamine + H+ + tetradecenoate (n-C14:1) in the cytosol. Lysophospholipase L1 (2-acylglycerophosphoethanolamine, n-C14:1) (EC 3.1.1.5), encoded by C764_RS0120805.
- 1-Acyl-sn-glycero-3-phosphoethanolamine (n-C16:0) + H2O => sn-Glycero-3-phosphoethanolamine + H+ + Hexadecanoate (n-C16:0) in the cytosol. Lysophospholipase L1 (2-acylglycerophosphoethanolamine, n-C16:0) (EC 3.1.1.5), encoded by C764_RS0120805.
- 1-Acyl-sn-glycero-3-phosphoethanolamine (n-C16:1) + H2O => sn-Glycero-3-phosphoethanolamine + H+ + Hexadecenoate (n-C16:1) in the cytosol. Lysophospholipase L1 (2-acylglycerophosphoethanolamine, n-C16:1) (EC 3.1.1.5), encoded by C764_RS0120805.
- 1-Acyl-sn-glycero-3-phosphoethanolamine (n-C18:0) + H2O => sn-Glycero-3-phosphoethanolamine + H+ + octadecanoate (n-C18:0) in the cytosol. Lysophospholipase L1 (2-acylglycerophosphoethanolamine, n-C18:0) (EC 3.1.1.5), encoded by C764_RS0120805.
- 1-Acyl-sn-glycero-3-phosphoethanolamine (n-C18:1) + H2O => sn-Glycero-3-phosphoethanolamine + H+ + octadecenoate (n-C18:1) in the cytosol. Lysophospholipase L1 (2-acylglycerophosphoethanolamine, n-C18:1) (EC 3.1.1.5), encoded by C764_RS0120805.
- 1-Acyl-sn-glycero-3-phosphoglycerol (n-C12:0) + H2O => laurate + Glycerophosphoglycerol + H+ in the cytosol. Lysophospholipase L1 (2-acylglycerophosphoglycerol, n-C12:0) (EC 3.1.1.5), encoded by C764_RS0120805.
- Glycerophosphoglycerol + H2O => Glycerol 3-phosphate + Glycerol + H+ in the cytosol. Glycerophosphodiester phosphodiesterase (Glycerophosphoglycerol) (EC 3.1.4.46), encoded by C764_RS0100535 or C764_RS0121235.
- 1-Acyl-sn-glycero-3-phosphoglycerol (n-C14:0) + H2O => Glycerophosphoglycerol + H+ + tetradecanoate (n-C14:0) in the cytosol. Lysophospholipase L1 (2-acylglycerophosphoglycerol, n-C14:0) (EC 3.1.1.5), encoded by C764_RS0120805.
- 1-Acyl-sn-glycero-3-phosphoglycerol (n-C14:1) + H2O => Glycerophosphoglycerol + H+ + tetradecenoate (n-C14:1) in the cytosol. Lysophospholipase L1 (2-acylglycerophosphoglycerol, n-C14:1) (EC 3.1.1.5), encoded by C764_RS0120805.
- 1-Acyl-sn-glycero-3-phosphoglycerol (n-C16:0) + H2O => Glycerophosphoglycerol + H+ + Hexadecanoate (n-C16:0) in the cytosol. Lysophospholipase L1 (2-acylglycerophosphoglycerol, n-C16:0) (EC 3.1.1.5), encoded by C764_RS0120805.
- 1-Acyl-sn-glycero-3-phosphoglycerol (n-C16:1) + H2O => Glycerophosphoglycerol + H+ + Hexadecenoate (n-C16:1) in the cytosol. Lysophospholipase L1 (2-acylglycerophosphoglycerol, n-C16:1) (EC 3.1.1.5), encoded by C764_RS0120805.
- 1-Acyl-sn-glycero-3-phosphoglycerol (n-C18:0) + H2O => Glycerophosphoglycerol + H+ + octadecanoate (n-C18:0) in the cytosol. Lysophospholipase L1 (2-acylglycerophosphoglycerol, n-C18:0) (EC 3.1.1.5), encoded by C764_RS0120805.
- 1-Acyl-sn-glycero-3-phosphoglycerol (n-C18:1) + H2O => Glycerophosphoglycerol + H+ + octadecenoate (n-C18:1) in the cytosol. Lysophospholipase L1 (2-acylglycerophosphoglycerol, n-C18:1) (EC 3.1.1.5), encoded by C764_RS0120805.
- 2-dodecanoyl-sn-glycerol 3-phosphate + H2O => laurate + Glycerol 3-phosphate + 2 H+ in the cytosol. Lysophospholipase L2 (2-acylglycerophosphotidate, n-C12:0) (EC 3.1.1.5), encoded by C764_RS0120805.
- 2-tetradecanoyl-sn-glycerol 3-phosphate + H2O => Glycerol 3-phosphate + 2 H+ + tetradecanoate (n-C14:0) in the cytosol. Lysophospholipase L2 (2-acylglycerophosphotidate, n-C14:0) (EC 3.1.1.5), encoded by C764_RS0120805.
- 2-tetradec-7-enoyl-sn-glycerol 3-phosphate + H2O => Glycerol 3-phosphate + 2 H+ + tetradecenoate (n-C14:1) in the cytosol. Lysophospholipase L2 (2-acylglycerophosphotidate, n-C14:1) (EC 3.1.1.5), encoded by C764_RS0120805.
- 2-hexadecanoyl-sn-glycerol 3-phosphate + H2O => Glycerol 3-phosphate + 2 H+ + Hexadecanoate (n-C16:0) in the cytosol. Lysophospholipase L2 (2-acylglycerophosphotidate, n-C16:0) (EC 3.1.1.5), encoded by C764_RS0120805.
- 2-hexadec-9-enoyl-sn-glycerol 3-phosphate + H2O => Glycerol 3-phosphate + 2 H+ + Hexadecenoate (n-C16:1) in the cytosol. Lysophospholipase L2 (2-acylglycerophosphotidate, n-C16:1) (EC 3.1.1.5), encoded by C764_RS0120805.
- 2-octadecanoyl-sn-glycerol 3-phosphate + H2O => Glycerol 3-phosphate + 2 H+ + octadecanoate (n-C18:0) in the cytosol. Lysophospholipase L2 (2-acylglycerophosphotidate, n-C18:0) (EC 3.1.1.5), encoded by C764_RS0120805.
- 2-octadec-11-enoyl-sn-glycerol 3-phosphate + H2O => Glycerol 3-phosphate + 2 H+ + octadecenoate (n-C18:1) in the cytosol. Lysophospholipase L2 (2-acylglycerophosphotidate, n-C18:1) (EC 3.1.1.5), encoded by C764_RS0120805.
- 2-Acyl-sn-glycero-3-phosphoethanolamine (n-C12:0) + H2O => laurate + sn-Glycero-3-phosphoethanolamine + H+ in the cytosol. Lysophospholipase L2 (2-acylglycerophosphoethanolamine, n-C12:0) (EC 3.1.1.5), encoded by C764_RS0120805.
- 2-Acyl-sn-glycero-3-phosphoethanolamine (n-C14:0) + H2O => sn-Glycero-3-phosphoethanolamine + H+ + tetradecanoate (n-C14:0) in the cytosol. Lysophospholipase L2 (2-acylglycerophosphoethanolamine, n-C14:0) (EC 3.1.1.5), encoded by C764_RS0120805.
- 2-Acyl-sn-glycero-3-phosphoethanolamine (n-C14:1) + H2O => sn-Glycero-3-phosphoethanolamine + H+ + tetradecenoate (n-C14:1) in the cytosol. Lysophospholipase L2 (2-acylglycerophosphoethanolamine, n-C14:1) (EC 3.1.1.5), encoded by C764_RS0120805.
- 2-Acyl-sn-glycero-3-phosphoethanolamine (n-C16:0) + H2O => sn-Glycero-3-phosphoethanolamine + H+ + Hexadecanoate (n-C16:0) in the cytosol. Lysophospholipase L2 (2-acylglycerophosphoethanolamine, n-C16:0) (EC 3.1.1.5), encoded by C764_RS0120805.
- 2-Acyl-sn-glycero-3-phosphoethanolamine (n-C16:1) + H2O => sn-Glycero-3-phosphoethanolamine + H+ + Hexadecenoate (n-C16:1) in the cytosol. Lysophospholipase L2 (2-acylglycerophosphoethanolamine, n-C16:1) (EC 3.1.1.5), encoded by C764_RS0120805.
- 2-Acyl-sn-glycero-3-phosphoethanolamine (n-C18:0) + H2O => sn-Glycero-3-phosphoethanolamine + H+ + octadecanoate (n-C18:0) in the cytosol. Lysophospholipase L2 (2-acylglycerophosphoethanolamine, n-C18:0) (EC 3.1.1.5), encoded by C764_RS0120805.
- 2-Acyl-sn-glycero-3-phosphoethanolamine (n-C18:1) + H2O => sn-Glycero-3-phosphoethanolamine + H+ + octadecenoate (n-C18:1) in the cytosol. Lysophospholipase L2 (2-acylglycerophosphoethanolamine, n-C18:1) (EC 3.1.1.5), encoded by C764_RS0120805.
- 2-Acyl-sn-glycero-3-phosphoglycerol (n-C12:0) + H2O => laurate + Glycerophosphoglycerol + H+ in the cytosol. Lysophospholipase L2 (2-acylglycerophosphoglycerol, n-C12:0) (EC 3.1.1.5), encoded by C764_RS0120805.
- 2-Acyl-sn-glycero-3-phosphoglycerol (n-C14:0) + H2O => Glycerophosphoglycerol + H+ + tetradecanoate (n-C14:0) in the cytosol. Lysophospholipase L2 (2-acylglycerophosphoglycerol, n-C14:0) (EC 3.1.1.5), encoded by C764_RS0120805.
- 2-Acyl-sn-glycero-3-phosphoglycerol (n-C14:1) + H2O => Glycerophosphoglycerol + H+ + tetradecenoate (n-C14:1) in the cytosol. Lysophospholipase L2 (2-acylglycerophosphoglycerol, n-C14:1) (EC 3.1.1.5), encoded by C764_RS0120805.
- 2-Acyl-sn-glycero-3-phosphoglycerol (n-C16:0) + H2O => Glycerophosphoglycerol + H+ + Hexadecanoate (n-C16:0) in the cytosol. Lysophospholipase L2 (2-acylglycerophosphoglycerol, n-C16:0) (EC 3.1.1.5), encoded by C764_RS0120805.
- 2-Acyl-sn-glycero-3-phosphoglycerol (n-C16:1) + H2O => Glycerophosphoglycerol + H+ + Hexadecenoate (n-C16:1) in the cytosol. Lysophospholipase L2 (2-acylglycerophosphoglycerol, n-C16:1) (EC 3.1.1.5), encoded by C764_RS0120805.
- 2-Acyl-sn-glycero-3-phosphoglycerol (n-C18:0) + H2O => Glycerophosphoglycerol + H+ + octadecanoate (n-C18:0) in the cytosol. Lysophospholipase L2 (2-acylglycerophosphoglycerol, n-C18:0) (EC 3.1.1.5), encoded by C764_RS0120805.
- 2-Acyl-sn-glycero-3-phosphoglycerol (n-C18:1) + H2O => Glycerophosphoglycerol + H+ + octadecenoate (n-C18:1) in the cytosol. Lysophospholipase L2 (2-acylglycerophosphoglycerol, n-C18:1) (EC 3.1.1.5), encoded by C764_RS0120805.

Subsystem: Glycerophospholipid metabolism